KBase model GCF_000008165.1: Starch and sucrose metabolism
Organism: Bacillus anthracis str. Sterne
4 reactions and 5 genes.
The model file names no subsystems; reactions are grouped by the subsystem or pathway that their identifiers have in BiGG, VMH, KEGG or MetaCyc, so a group may be only a fragment of its pathway.

1. ATP:alpha-D-glucose-1-phosphate adenylyltransferase, EC 2.7.7.27
   ATP + Glucose-1-phosphate <=> PPi + ADPglucose  (cytosol)
   Genes: BAS4759 and BAS4760

2. alpha,alpha-Trehalose-6-phosphate phosphoglucohydrolase, EC 3.2.1.122, 3.2.1.93
   H2O + Trehalose 6-phosphate <=> D-Glucose + D-glucose-6-phosphate  (cytosol)
   Genes: BAS0599

3. Maltodextrin glucosidase (maltotriose), EC 2.4.1.8, 3.2.1.20
   H2O + Amylotriose <=> D-Glucose + Maltose  (cytosol)
   Genes: BAS3924

4. maltose glucohydrolase, EC 3.2.1.20
   H2O + Maltose => 2 D-Glucose  (cytosol)
   Genes: BAS3924 or BAS0357